One subsystem of Parageobacillus_toebii_MAG_01_testmultiplegenomes (TheMEMOLab/SalmonMicrobialGenomeAtlas_SMGA), a genome-scale metabolic model of Parageobacillus toebii: 10 reactions and 5 genes.
The model file names no subsystems; reactions are grouped by the subsystem or pathway that their identifiers have in BiGG, VMH, KEGG or MetaCyc, so a group may be only a fragment of its pathway.

- H2O + 3-Methyl-2-oxobutanoate + 5,10-Methylenetetrahydrofolate ⇌ 5,6,7,8-Tetrahydrofolate + 2-Dehydropantoate in the cytosol. 5 10 Methylenetetrahydrofolate 3 methyl 2 oxobutanoate hydroxymethyltransferase (EC 2.1.2.11), encoded by Parageobacillus_toebii_MAG_01__testmultiplegenomes.RAST.CDS.313.
- NADP+ + pant_R ⇌ H+ + NADPH + 2-Dehydropantoate in the cytosol. Pantoate NADP plus 2 oxidoreductase (EC 1.1.1.169), encoded by Parageobacillus_toebii_MAG_01__testmultiplegenomes.RAST.CDS.124.
- ATP + Pantetheine → H+ + ADP + Pantetheine 4'-phosphate in the cytosol. ATP pantothenate 4 phosphotransferase (EC 2.7.1.33, 2.7.1.34), encoded by Parageobacillus_toebii_MAG_01__testmultiplegenomes.RAST.CDS.2034.
- 2 H+ + Pantetheine 4'-phosphate + Apoprotein → H2O + ACP in the cytosol. Acyl carrier protein 4 pantetheine phosphohydrolase (EC 3.1.4.14), encoded by unknown gene.
- H+ + NADPH + alac_S ⇌ NADP+ + (R)-2,3-Dihydroxy-3-methylbutanoate in the cytosol. 2 3 Dihydroxy 3 methylbutanoate NADP plus oxidoreductase isomerizing (EC 1.1.1.86), encoded by Parageobacillus_toebii_MAG_01__testmultiplegenomes.RAST.CDS.1482.
- ATP + N-[(R)-pantothenoyl]-L-cysteinate → H+ + ADP + N-((R)-4-Phosphopantothenoyl)-L-cysteine in the cytosol. ATP pantothenate 4 phosphotransferase (EC 2.7.1.33), encoded by Parageobacillus_toebii_MAG_01__testmultiplegenomes.RAST.CDS.2034.
- H+ + N-((R)-4-Phosphopantothenoyl)-L-cysteine → CO2 + Pantetheine 4'-phosphate in the cytosol. N R 4 Phosphopantothenoyl L cysteine carboxy lyase (EC 4.1.1.36), encoded by Parageobacillus_toebii_MAG_01__testmultiplegenomes.RAST.CDS.2141.
- ATP + pnto_R → H+ + ADP + D-4'-Phosphopantothenate in the cytosol. ATP pantothenate 4 phosphotransferase (EC 2.7.1.33), encoded by Parageobacillus_toebii_MAG_01__testmultiplegenomes.RAST.CDS.2034.
- CTP + L-Cysteine + D-4'-Phosphopantothenate → 2 H+ + Diphosphate + CMP + N-((R)-4-Phosphopantothenoyl)-L-cysteine in the cytosol. 4 Phosphopantothenate L cysteine ligase (EC 6.3.2.5), encoded by Parageobacillus_toebii_MAG_01__testmultiplegenomes.RAST.CDS.2141.
- ATP + L-Cysteine + D-4'-Phosphopantothenate → 2 H+ + Diphosphate + AMP + N-((R)-4-Phosphopantothenoyl)-L-cysteine in the cytosol. 4 Phosphopantothenate L cysteine ligase (EC 6.3.2.5, 6.3.2.51), encoded by Parageobacillus_toebii_MAG_01__testmultiplegenomes.RAST.CDS.2141.

Subsystem: Pantothenate and CoA biosynthesis